C5-Branched dibasic acid metabolism - Acetobacter pasteurianus IFO 3283-12
KEGG pathway apg00660
Organism: Acetobacter pasteurianus IFO 3283-12 (Prokaryotes > Bacteria > Alphaproteobacteria > Acetobacter)
Derived from the reference map by orthology, which does not show that the pathway is active here.
Only part of this genome's gene assignments is listed here.
Class: Metabolism > Carbohydrate metabolism

Isoleucine biosynthesis, pyruvate => 2-oxobutanoate (module M00535, partly present):
1. Pyruvate => (R)-2-Methylmalate. Reaction R07399.
2. (R)-2-Methylmalate <=> 2-Methylmaleate. (R)-2-Methylmalate <=> 2-Methylmaleate + H2O (R03896, EC 4.2.1.35). Catalysed by 3-isopropylmalate/(R)-2-methylmalate dehydratase large subunit: APA12_17130; 3-isopropylmalate/(R)-2-methylmalate dehydratase small subunit: APA12_17120.
3. 2-Methylmaleate <=> D-erythro-3-Methylmalate. 2-Methylmaleate + H2O <=> D-erythro-3-Methylmalate (R03898, EC 4.2.1.35). Catalysed by 3-isopropylmalate/(R)-2-methylmalate dehydratase large subunit: APA12_17130; 3-isopropylmalate/(R)-2-methylmalate dehydratase small subunit: APA12_17120.
4. D-erythro-3-Methylmalate <=> 2-Oxobutanoate. 2-Oxobutanoate + CO2 + NADH + H+ <=> D-erythro-3-Methylmalate + NAD+ (R00994, EC 1.1.1.85). Catalysed by 3-isopropylmalate dehydrogenase: APA12_17110.

Further reactions:
Pyruvate => (S)-2-Acetolactate. (S)-2-Acetolactate + CO2 <=> 2 Pyruvate (R00226, EC 2.2.1.6). Catalysed by acetolactate synthase I/II/III large subunit: APA12_03810, APA12_19270; acetolactate synthase I/III small subunit: APA12_19260.
(S)-2-Acetolactate => (R)-Acetoin. (S)-2-Acetolactate <=> (R)-Acetoin + CO2 (R02948, EC 4.1.1.5). Catalysed by acetolactate decarboxylase: aldC (APA12_03800).
